Sulfur metabolism in Streptococcus pyogenes str. Manfredo
Subsystem of 160491.19 (emmamglass/Bacterial_Pathogens_GENRE_Database), a genome-scale metabolic model of Streptococcus pyogenes str. Manfredo. It holds 4 reactions and 4 genes.
The model file names no subsystems; reactions are grouped by the subsystem or pathway that their identifiers have in BiGG, VMH, KEGG or MetaCyc, so a group may be only a fragment of its pathway.
Identifiers like spm:spyM18_0787 are KEGG genes, often of other species, which seem to stand in for this genome's matching genes.

1. 3'-Phospho-5'-Adenylyl Sulfate 3'-Phosphohydrolase (rxn33222_c), EC 3.1.3.7
   3-phosphoadenylylsulfate + H2O => APS + Phosphate  (cytosol)
   Genes: spm:spyM18_0787 or roc:HF520_08895

2. alkanesulfonate, reduced-FMN:oxygen oxidoreductase (rxn07204_c), EC 1.14.14.5
   Alkanesulfonate + O2 + FMNH2 <=> FMN + Sulfite + RCHO + H2O  (cytosol)
   Genes: pam:PANA_1376

3. thiosulfate:cyanide sulfurtranserase (rxn01416_c), EC 2.8.1.1
   HCN + H2S2O3 <=> Thiocyanate + H+ + Sulfite  (cytosol)
   Genes: frx:F7310_00590

4. Hydrogen-sulfide:ferredoxin oxidoreductase (rxn14057_c), EC 1.8.7.1
   3 H2O + H2S + 6 Oxidizedferredoxin <=> 6 H+ + Sulfite + 6 Reducedferredoxin  (cytosol)

Genes: spm:spyM18_0787, roc:HF520_08895, pam:PANA_1376, frx:F7310_00590